Transport in GEM for L.reuteri by templateiNF517
Subsystem of Lreu_from_iNF517 (Lactobacillus_reuteri_MM41A_GEM), a genome-scale metabolic model of GEM for L.reuteri by templateiNF517. It holds 22 reactions and 21 genes.
The model file names no subsystems; reactions are grouped by the subsystem or pathway that their identifiers have in BiGG, VMH, KEGG or MetaCyc, so a group may be only a fragment of its pathway.

1. N acetylgalactosamine PTS
   N Acetyl D galactosamine [extracellular space] + Phosphoenolpyruvate [cytosol] -> N Acetyl D galactosamine 6 phosphate C8H16NO9P [cytosol] + Pyruvate [cytosol]
   Genes: MBLCLPDI_01476 and MBLCLPDI_01475

2. N-Acetyl-D-glucosamine transport via PEP:Pyr PTS
   N-Acetyl-D-glucosamine [extracellular space] + Phosphoenolpyruvate [cytosol] -> N-Acetyl-D-glucosamine 6-phosphate [cytosol] + Pyruvate [cytosol]
   Genes: (MBLCLPDI_01476 and MBLCLPDI_01475) or (MBLCLPDI_01476 and MBLCLPDI_01475)
   MetaNetX MNXR95253

3. D-alanine transport via proton symport
   D-Alanine [extracellular space] + H+ [extracellular space] <-> D-Alanine [cytosol] + H+ [cytosol]
   Genes: MBLCLPDI_00106
   Rhea 28903, 28904; MetaNetX MNXR97135

4. Arginineornithine antiporter
   L-Arginine [extracellular space] + L Ornithine [cytosol] <-> L-Arginine [cytosol] + L Ornithine [extracellular space]
   Genes: MBLCLPDI_01533

5. Choline transport via ABC system
   ATP [cytosol] + Choline [extracellular space] + H2O [cytosol] -> ADP [cytosol] + Choline [cytosol] + H+ [cytosol] + Phosphate [cytosol]
   Genes: MBLCLPDI_00201 and MBLCLPDI_00202
   Rhea 38715, 38716; MetaNetX MNXR96691

6. Iron (II) transport via ABC system
   ATP [cytosol] + Fe2+ [extracellular space] + H2O [cytosol] -> ADP [cytosol] + Fe2+ [cytosol] + H+ [cytosol] + Phosphate [cytosol]
   Genes: MBLCLPDI_00975
   MetaNetX MNXR99504

7. Galactitol transport via PEP:Pyr PTS
   Galactitol [extracellular space] + Phosphoenolpyruvate [cytosol] -> Galactitol 1-phosphate [cytosol] + Pyruvate [cytosol]
   Genes: MBLCLPDI_01476 and MBLCLPDI_01475
   MetaNetX MNXR100018

8. D galactose transport in via proton symport
   D-Galactose [extracellular space] + H+ [extracellular space] -> D-Galactose [cytosol] + H+ [cytosol]
   Genes: MBLCLPDI_01213
   Rhea 29019, 29020; MetaNetX MNXR100026

9. D gluconate transport via proton symport
   D Gluconate [extracellular space] + H+ [extracellular space] <-> D Gluconate [cytosol] + H+ [cytosol]
   Genes: MBLCLPDI_00884
   Rhea 28831, 28832; MetaNetX MNXR100209

10. L-glutamine transport via ABC system, EC 3.6.3.21
   ATP [cytosol] + L-Glutamine [extracellular space] + H2O [cytosol] -> ADP [cytosol] + L-Glutamine [cytosol] + H+ [cytosol] + Phosphate [cytosol]
   Genes: MBLCLPDI_00104 and MBLCLPDI_00105
   Rhea 29895, 29896; MetaNetX MNXR100258

11. Glycine betaine transport via ABC system
   ATP [cytosol] + Glycine betaine [extracellular space] + H2O [cytosol] -> ADP [cytosol] + Glycine betaine [cytosol] + H+ [cytosol] + Phosphate [cytosol]
   Genes: MBLCLPDI_00201 and MBLCLPDI_00202
   Rhea 32783, 32784; MetaNetX MNXR100314

12. L isoleucine reversible transport via proton symport
   H+ [extracellular space] + L-Isoleucine [extracellular space] <-> H+ [cytosol] + L-Isoleucine [cytosol]
   Genes: MBLCLPDI_01837
   MetaNetX MNXR100822

13. L leucine reversible transport via proton symport
   H+ [extracellular space] + L-Leucine [extracellular space] <-> H+ [cytosol] + L-Leucine [cytosol]
   Genes: MBLCLPDI_01837
   MetaNetX MNXR101055

14. D-methionine transport via ABC system
   ATP [cytosol] + H2O [cytosol] + D-Methionine [extracellular space] -> ADP [cytosol] + H+ [cytosol] + D-Methionine [cytosol] + Phosphate [cytosol]
   Genes: MBLCLPDI_00208 and MBLCLPDI_00207 and MBLCLPDI_00209
   Rhea 29767, 29768; MetaNetX MNXR101472

15. L-methionine transport via ABC system
   ATP [cytosol] + H2O [cytosol] + L-Methionine [extracellular space] -> ADP [cytosol] + H+ [cytosol] + L-Methionine [cytosol] + Phosphate [cytosol]
   Genes: MBLCLPDI_00208 and MBLCLPDI_00207 and MBLCLPDI_00209
   Rhea 29779, 29780; MetaNetX MNXR101489

16. Putrescine transport via ABC system, EC 3.6.3.31
   ATP [cytosol] + H2O [cytosol] + Putrescine [extracellular space] -> ADP [cytosol] + H+ [cytosol] + Phosphate [cytosol] + Putrescine [cytosol]
   Genes: MBLCLPDI_01800 and MBLCLPDI_01802 and MBLCLPDI_01801 and MBLCLPDI_01799
   Rhea 29995, 29996; MetaNetX MNXR103338

17. D-serine transport via proton symport
   H+ [extracellular space] + D-Serine [extracellular space] <-> H+ [cytosol] + D-Serine [cytosol]
   Genes: MBLCLPDI_00106
   MetaNetX MNXR97798

18. Spermidine transport via ABC system, EC 3.6.3.31
   ATP [cytosol] + H2O [cytosol] + Spermidine [extracellular space] -> ADP [cytosol] + H+ [cytosol] + Phosphate [cytosol] + Spermidine [cytosol]
   Genes: MBLCLPDI_01800 and MBLCLPDI_01802 and MBLCLPDI_01801 and MBLCLPDI_01799
   Rhea 29999, 30000; MetaNetX MNXR104494

19. Sucrose transport via PEP:Pyr PTS
   Phosphoenolpyruvate [cytosol] + Sucrose [extracellular space] -> Pyruvate [cytosol] + Sucrose 6-phosphate [cytosol]
   Genes: MBLCLPDI_01476 and MBLCLPDI_01475
   MetaNetX MNXR104643

20. Uracil transport in via proton symport
   H+ [extracellular space] + Uracil [extracellular space] -> H+ [cytosol] + Uracil [cytosol]
   Genes: MBLCLPDI_00509
   Rhea 29239, 29240; MetaNetX MNXR105148

21. L valine reversible transport via proton symport
   H+ [extracellular space] + L-Valine [extracellular space] <-> H+ [cytosol] + L-Valine [cytosol]
   Genes: MBLCLPDI_01837
   MetaNetX MNXR105188

22. Xanthine transport in via proton symport
   H+ [extracellular space] + Xanthine [extracellular space] -> H+ [cytosol] + Xanthine [cytosol]
   Genes: MBLCLPDI_01988
   Rhea 29663, 29664; MetaNetX MNXR105227

Genes: MBLCLPDI_01476, MBLCLPDI_01475, MBLCLPDI_00106, MBLCLPDI_01533, MBLCLPDI_00201, MBLCLPDI_00202, MBLCLPDI_00975, MBLCLPDI_01213, MBLCLPDI_00884, MBLCLPDI_00104, MBLCLPDI_00105, MBLCLPDI_01837, MBLCLPDI_00208, MBLCLPDI_00207, MBLCLPDI_00209, MBLCLPDI_01800, MBLCLPDI_01802, MBLCLPDI_01801, MBLCLPDI_01799, MBLCLPDI_00509, MBLCLPDI_01988